One subsystem of iECDH1ME8569_1439 (pascalaldo/bigg_models_data), a genome-scale metabolic model of an organism or community that the file does not name: 287 reactions and 11 genes (part 2 of 2).
The model file names no subsystems; reactions are grouped by the subsystem or pathway that their identifiers have in BiGG, VMH, KEGG or MetaCyc, so a group may be only a fragment of its pathway.

reaction | equation | compartment | EC | gene rule | PMID
GTP transport via diffusion (extracellular to periplasm) | GTP [extracellular space] <=> GTP [periplasm] | several | - | ECDH1ME8569_0229 or ECDH1ME8569_0880 or ECDH1ME8569_1321 or ECDH1ME8569_2151 | -
hydrogen peroxide transport via diffusion (external) | Hydrogen peroxide [extracellular space] <=> Hydrogen peroxide [periplasm] | several | - | ECDH1ME8569_0229 or ECDH1ME8569_0880 or ECDH1ME8569_1321 or ECDH1ME8569_2151 | -
H2O transport via diffusion (extracellular to periplasm) | H2O [extracellular space] <=> H2O [periplasm] | several | - | ECDH1ME8569_0908 or ECDH1ME8569_3746 or ECDH1ME8569_2151 or ECDH1ME8569_0229 or ECDH1ME8569_1262 or ECDH1ME8569_1321 or ECDH1ME8569_0880 (can also be spontaneous) | -
h2s transport via diffusion (extracellular to periplasm) | Hydrogen sulfide [extracellular space] <=> Hydrogen sulfide [periplasm] | several | - | ECDH1ME8569_0229 or ECDH1ME8569_0880 or ECDH1ME8569_1321 or ECDH1ME8569_2151 | -
hydrogen transport via diffusion (extracellular to periplasm) | H2 [extracellular space] <=> H2 [periplasm] | several | - | ECDH1ME8569_0229 or ECDH1ME8569_0880 or ECDH1ME8569_1321 or ECDH1ME8569_2151 | -
3-hydroxycinnamic acid transport via diffusion (extracellular to periplasm) | 3-hydroxycinnamic acid [extracellular space] <=> 3-hydroxycinnamic acid [periplasm] | several | - | ECDH1ME8569_0229 or ECDH1ME8569_0880 or ECDH1ME8569_1321 or ECDH1ME8569_2151 | -
mercury (Hg+2) transport via diffusion (extracellular to periplasm) | Hg2+ [extracellular space] <=> Hg2+ [periplasm] | several | - | ECDH1ME8569_0229 or ECDH1ME8569_0880 or ECDH1ME8569_1321 or ECDH1ME8569_2151 | -
L-histidine transport via diffusion (extracellular to periplasm) | L-Histidine [extracellular space] <=> L-Histidine [periplasm] | several | - | ECDH1ME8569_0229 or ECDH1ME8569_0880 or ECDH1ME8569_1321 or ECDH1ME8569_2151 | -
L-homoserine transport via diffusion (extracellular to periplasm) | L-Homoserine [extracellular space] <=> L-Homoserine [periplasm] | several | - | ECDH1ME8569_0229 or ECDH1ME8569_0880 or ECDH1ME8569_1321 or ECDH1ME8569_2151 | -
3-(3-hydroxyphenyl)propionate transport via diffusion (extracellular to periplasm) | 3-(3-hydroxy-phenyl)propionate [extracellular space] <=> 3-(3-hydroxy-phenyl)propionate [periplasm] | several | - | ECDH1ME8569_0880 or ECDH1ME8569_1321 or ECDH1ME8569_2151 or ECDH1ME8569_0229 | -
Hexanoate transport via diffusion (extracellular to periplasm) | Hexanoate (n-C6:0) [extracellular space] <=> Hexanoate (n-C6:0) [periplasm] | several | - | ECDH1ME8569_2151 or ECDH1ME8569_0229 or ECDH1ME8569_0880 or ECDH1ME8569_1321 | -
Hypoxanthine transport via diffusion (extracellular to periplasm) | Hypoxanthine [extracellular space] <=> Hypoxanthine [periplasm] | several | - | ECDH1ME8569_0229 or ECDH1ME8569_0880 or ECDH1ME8569_1321 or ECDH1ME8569_2151 | -
proton transport via diffusion (extracellular to periplasm) | H+ [extracellular space] <=> H+ [periplasm] | several | - | ECDH1ME8569_0880 or ECDH1ME8569_1321 or ECDH1ME8569_2151 or ECDH1ME8569_0229 | -
L-idonate transport via diffusion (extracellular to periplasm) | L-Idonate [extracellular space] <=> L-Idonate [periplasm] | several | - | ECDH1ME8569_0229 or ECDH1ME8569_0880 or ECDH1ME8569_1321 or ECDH1ME8569_2151 | -
L-isoleucine transport via diffusion (extracellular to periplasm) | L-Isoleucine [extracellular space] <=> L-Isoleucine [periplasm] | several | - | ECDH1ME8569_0229 or ECDH1ME8569_0880 or ECDH1ME8569_1321 or ECDH1ME8569_2151 | -
IMP transport via diffusion (extracellular to periplasm) | IMP [extracellular space] <=> IMP [periplasm] | several | - | ECDH1ME8569_0229 or ECDH1ME8569_0880 or ECDH1ME8569_1321 or ECDH1ME8569_2151 | -
Indole transport via diffusion (extracellular to periplasm) | Indole [extracellular space] <=> Indole [periplasm] | several | - | ECDH1ME8569_0229 or ECDH1ME8569_0880 or ECDH1ME8569_1321 or ECDH1ME8569_2151 | -
inositol transport via diffusion (extracellular to periplasm) | myo-Inositol [extracellular space] <=> myo-Inositol [periplasm] | several | - | ECDH1ME8569_0229 or ECDH1ME8569_0880 or ECDH1ME8569_1321 or ECDH1ME8569_2151 | -
isethionate transport via diffusion (extracellular to periplasm) | Isethionic acid [extracellular space] <=> Isethionic acid [periplasm] | several | - | ECDH1ME8569_0229 or ECDH1ME8569_0880 or ECDH1ME8569_1321 or ECDH1ME8569_2151 | -
potassium transport via diffusion (extracellular to periplasm) | potassium [extracellular space] <=> potassium [periplasm] | several | - | ECDH1ME8569_0229 or ECDH1ME8569_0880 or ECDH1ME8569_1321 or ECDH1ME8569_2151 | -
L-alanyl-D-glutamate transport via diffusion (extracellular to periplasm) | L-alanine-D-glutamate [extracellular space] <=> L-alanine-D-glutamate [periplasm] | several | - | ECDH1ME8569_2151 or ECDH1ME8569_1321 or ECDH1ME8569_0229 or ECDH1ME8569_0880 | -
L-alanyl-L-glutamate transport via diffusion (extracellular to periplasm) | L-alanine-L-glutamate [extracellular space] <=> L-alanine-L-glutamate [periplasm] | several | - | ECDH1ME8569_2151 or ECDH1ME8569_1321 or ECDH1ME8569_0229 or ECDH1ME8569_0880 | -
Lactose transport via diffusion (extracellular to periplasm) | Lactose [extracellular space] <=> Lactose [periplasm] | several | - | ECDH1ME8569_0229 or ECDH1ME8569_0880 or ECDH1ME8569_1321 or ECDH1ME8569_2151 | -
L-leucine transport via diffusion (extracellular to periplasm) | L-Leucine [extracellular space] <=> L-Leucine [periplasm] | several | - | ECDH1ME8569_0229 or ECDH1ME8569_0880 or ECDH1ME8569_1321 or ECDH1ME8569_2151 | -
lipoate transport via diffusion (extracellular to periplasm) | Lipoate [extracellular space] <=> Lipoate [periplasm] | several | - | ECDH1ME8569_1321 or ECDH1ME8569_2151 or ECDH1ME8569_0880 or ECDH1ME8569_0229 | -
L-lysine transport via diffusion (extracellular to periplasm) | L-Lysine [extracellular space] <=> L-Lysine [periplasm] | several | - | ECDH1ME8569_0229 or ECDH1ME8569_0880 or ECDH1ME8569_1321 or ECDH1ME8569_2151 | -
L-Lyxose transport via diffusion (extracellular to periplasm) | L-Lyxose [extracellular space] <=> L-Lyxose [periplasm] | several | - | ECDH1ME8569_0229 or ECDH1ME8569_0880 or ECDH1ME8569_1321 or ECDH1ME8569_2151 | -
D-Malate transport via diffusion (extracellular to periplasm) | D-Malate [extracellular space] <=> D-Malate [periplasm] | several | - | ECDH1ME8569_2151 or ECDH1ME8569_1321 or ECDH1ME8569_0229 or ECDH1ME8569_0880 | -
Malate transport via diffusion (extracellular to periplasm) | L-Malate [extracellular space] <=> L-Malate [periplasm] | several | - | ECDH1ME8569_0229 or ECDH1ME8569_0880 or ECDH1ME8569_1321 or ECDH1ME8569_2151 | -
Mannose 6-phosphate transport via diffusion (extracellular to periplasm) | D-Mannose 6-phosphate [extracellular space] <=> D-Mannose 6-phosphate [periplasm] | several | - | ECDH1ME8569_0229 or ECDH1ME8569_0880 or ECDH1ME8569_1321 or ECDH1ME8569_2151 | -
2-O-alpha-mannosyl-D-glycerate transport via diffusion (extracellular to periplasm) | 2(alpha-D-Mannosyl)-D-glycerate [extracellular space] <=> 2(alpha-D-Mannosyl)-D-glycerate [periplasm] | several | - | ECDH1ME8569_0229 or ECDH1ME8569_0880 or ECDH1ME8569_1321 or ECDH1ME8569_2151 | -
D-mannose transport via diffusion (extracellular to periplasm) | D-Mannose [extracellular space] <=> D-Mannose [periplasm] | several | - | ECDH1ME8569_0229 or ECDH1ME8569_0880 or ECDH1ME8569_1321 or ECDH1ME8569_2151 | -
melibiose transport via diffusion (extracellular to periplasm) | Melibiose [extracellular space] <=> Melibiose [periplasm] | several | - | ECDH1ME8569_0229 or ECDH1ME8569_0880 or ECDH1ME8569_1321 or ECDH1ME8569_2151 | -
Methanol transport via diffusion (extracellular to periplasm) | Methanol [extracellular space] <=> Methanol [periplasm] | several | - | ECDH1ME8569_1321 or ECDH1ME8569_0880 or ECDH1ME8569_2151 or ECDH1ME8569_0229 | -
D-methionine transport via diffusion (extracellular to periplasm) | D-Methionine [extracellular space] <=> D-Methionine [periplasm] | several | - | ECDH1ME8569_0229 or ECDH1ME8569_0880 or ECDH1ME8569_1321 or ECDH1ME8569_2151 | -
L-methionine S-oxide diffusion (extracellular) | L-Methionine Sulfoxide [extracellular space] <=> L-Methionine Sulfoxide [periplasm] | several | - | ECDH1ME8569_0229 or ECDH1ME8569_0880 or ECDH1ME8569_1321 or ECDH1ME8569_2151 | -
L-methionine R-oxide diffusion (extracellular) | L-methionine-R-sulfoxide [extracellular space] <=> L-methionine-R-sulfoxide [periplasm] | several | - | ECDH1ME8569_0229 or ECDH1ME8569_0880 or ECDH1ME8569_1321 or ECDH1ME8569_2151 | -
L-methionine transport via diffusion (extracellular to periplasm) | L-Methionine [extracellular space] <=> L-Methionine [periplasm] | several | - | ECDH1ME8569_0229 or ECDH1ME8569_0880 or ECDH1ME8569_1321 or ECDH1ME8569_2151 | -
magnesium (Mg+2) transport via diffusion (extracellular to periplasm) | magnesium [extracellular space] <=> magnesium [periplasm] | several | - | ECDH1ME8569_0229 or ECDH1ME8569_0880 or ECDH1ME8569_1321 or ECDH1ME8569_2151 | -
Minocycline transport via diffusion (extracellular to periplasm) | minocycline [extracellular space] <=> minocycline [periplasm] | several | - | ECDH1ME8569_1321 or ECDH1ME8569_2151 or ECDH1ME8569_0880 or ECDH1ME8569_0229 | -
S-methyl-L-methionine transport via diffusion (extracellular to periplasm) | S-Methyl-L-methionine [extracellular space] <=> S-Methyl-L-methionine [periplasm] | several | - | ECDH1ME8569_0229 or ECDH1ME8569_0880 or ECDH1ME8569_1321 or ECDH1ME8569_2151 | -
mannitol transport via diffusion (extracellular to periplasm) | D-Mannitol [extracellular space] <=> D-Mannitol [periplasm] | several | - | ECDH1ME8569_0229 or ECDH1ME8569_0880 or ECDH1ME8569_1321 or ECDH1ME8569_2151 | -
Manganese (Mn+2) transport via diffusion (extracellular to periplasm) | Mn2+ [extracellular space] <=> Mn2+ [periplasm] | several | - | ECDH1ME8569_0229 or ECDH1ME8569_0880 or ECDH1ME8569_1321 or ECDH1ME8569_2151 | -
molybdate transport via diffusion (extracellular to periplasm) | Molybdate [extracellular space] <=> Molybdate [periplasm] | several | - | ECDH1ME8569_0229 or ECDH1ME8569_0880 or ECDH1ME8569_1321 or ECDH1ME8569_2151 | -
methanesulfonate transport via diffusion (extracellular to periplasm) | methanesulfonate [extracellular space] <=> methanesulfonate [periplasm] | several | - | ECDH1ME8569_0229 or ECDH1ME8569_0880 or ECDH1ME8569_1321 or ECDH1ME8569_2151 | -
nitrious oxide transport via diffusion (extracellular to periplasm) | Nitrous oxide [extracellular space] <=> Nitrous oxide [periplasm] | several | - | ECDH1ME8569_0229 or ECDH1ME8569_0880 or ECDH1ME8569_1321 or ECDH1ME8569_2151 | -
Nicotinic acid transport via diffusion (extracellular to periplasm) | Nicotinate [extracellular space] <=> Nicotinate [periplasm] | several | - | ECDH1ME8569_0229 or ECDH1ME8569_0880 or ECDH1ME8569_1321 or ECDH1ME8569_2151 | -
sodium transport via diffusion (extracellular to periplasm) | Sodium [extracellular space] <=> Sodium [periplasm] | several | - | ECDH1ME8569_0229 or ECDH1ME8569_0880 or ECDH1ME8569_1321 or ECDH1ME8569_2151 | -
ammonia transport via diffusion (extracellular to periplasm) | Ammonium [extracellular space] <=> Ammonium [periplasm] | several | - | ECDH1ME8569_0229 or ECDH1ME8569_0880 or ECDH1ME8569_1321 or ECDH1ME8569_2151 | -
nickel transport via diffusion (extracellular to periplasm) | nickel [extracellular space] <=> nickel [periplasm] | several | - | ECDH1ME8569_0229 or ECDH1ME8569_0880 or ECDH1ME8569_1321 or ECDH1ME8569_2151 | -
NMN transport via diffusion (extracellular to periplasm) | NMN [extracellular space] <=> NMN [periplasm] | several | - | ECDH1ME8569_0229 or ECDH1ME8569_0880 or ECDH1ME8569_1321 or ECDH1ME8569_2151 | -
nitrite transport via diffusion (extracellular to periplasm) | Nitrite [extracellular space] <=> Nitrite [periplasm] | several | - | ECDH1ME8569_0229 or ECDH1ME8569_0880 or ECDH1ME8569_1321 or ECDH1ME8569_2151 | -
nitrate transport via diffusion (extracellular to periplasm) | Nitrate [extracellular space] <=> Nitrate [periplasm] | several | - | ECDH1ME8569_1321 or ECDH1ME8569_0229 or ECDH1ME8569_0880 or ECDH1ME8569_2151 | -
nitric oxide transport via diffusion (extracellular to periplasm) | Nitric oxide [extracellular space] <=> Nitric oxide [periplasm] | several | - | ECDH1ME8569_0229 or ECDH1ME8569_0880 or ECDH1ME8569_1321 or ECDH1ME8569_2151 | -
superoxide anion transport via diffusion (extracellular to periplasm) | Superoxide anion [extracellular space] <=> Superoxide anion [periplasm] | several | - | ECDH1ME8569_1321 or ECDH1ME8569_2151 or ECDH1ME8569_0229 or ECDH1ME8569_0880 | -
oxygen transport via diffusion (extracellular to periplasm) | O2 [extracellular space] <=> O2 [periplasm] | several | - | ECDH1ME8569_0229 or ECDH1ME8569_0880 or ECDH1ME8569_1321 or ECDH1ME8569_2151 | -
Octanoate transport via diffusion (extracellular to periplasm) | octanoate (n-C8:0) [extracellular space] <=> octanoate (n-C8:0) [periplasm] | several | - | ECDH1ME8569_0229 or ECDH1ME8569_0880 or ECDH1ME8569_1321 or ECDH1ME8569_2151 | -
ornithine transport via diffusion (extracellular to periplasm) | Ornithine [extracellular space] <=> Ornithine [periplasm] | several | - | ECDH1ME8569_0229 or ECDH1ME8569_0880 or ECDH1ME8569_1321 or ECDH1ME8569_2151 | -
Orotate transport via diffusion (extracellular to periplasm) | Orotate [extracellular space] <=> Orotate [periplasm] | several | - | ECDH1ME8569_2151 or ECDH1ME8569_1321 or ECDH1ME8569_0880 or ECDH1ME8569_0229 | -
phenethylacetaldehyde transport via diffusion (extracellular to periplasm) | Phenylacetaldehyde [extracellular space] <=> Phenylacetaldehyde [periplasm] | several | - | ECDH1ME8569_0229 or ECDH1ME8569_0880 or ECDH1ME8569_1321 or ECDH1ME8569_2151 | -
phenethylamine transport via diffusion (extracellular to periplasm) | Phenethylamine [extracellular space] <=> Phenethylamine [periplasm] | several | - | ECDH1ME8569_0229 or ECDH1ME8569_0880 or ECDH1ME8569_1321 or ECDH1ME8569_2151 | -
L-phenylalanine transport via diffusion (extracellular to periplasm) | L-Phenylalanine [extracellular space] <=> L-Phenylalanine [periplasm] | several | - | ECDH1ME8569_0229 or ECDH1ME8569_0880 or ECDH1ME8569_1321 or ECDH1ME8569_2151 | -
phosphate transport via diffusion (extracellular to periplasm) | Phosphate [extracellular space] <=> Phosphate [periplasm] | several | - | ECDH1ME8569_0229 or ECDH1ME8569_0880 or ECDH1ME8569_1321 or ECDH1ME8569_2151 | -
Pantothenate transport via diffusion (extracellular to periplasm) | (R)-Pantothenate [extracellular space] <=> (R)-Pantothenate [periplasm] | several | - | ECDH1ME8569_0229 or ECDH1ME8569_0880 or ECDH1ME8569_1321 or ECDH1ME8569_2151 | -
propanal transport via diffusion (extracellular to periplasm) | Propanal [extracellular space] <=> Propanal [periplasm] | several | - | ECDH1ME8569_0229 or ECDH1ME8569_0880 or ECDH1ME8569_1321 or ECDH1ME8569_2151 | -
propionate transport via diffusion | Propionate (n-C3:0) [extracellular space] <=> Propionate (n-C3:0) [periplasm] | several | - | ECDH1ME8569_1321 or ECDH1ME8569_0880 or ECDH1ME8569_2151 or ECDH1ME8569_0229 | -
3-phenylpropionate transport via diffusion (extracellular to periplasm) | Phenylpropanoate [extracellular space] <=> Phenylpropanoate [periplasm] | several | - | ECDH1ME8569_0229 or ECDH1ME8569_0880 or ECDH1ME8569_1321 or ECDH1ME8569_2151 | -
Phosphonate transport via diffusion (extracellular to periplasm) | Phosphonate [extracellular space] <=> Phosphonate [periplasm] | several | - | ECDH1ME8569_0229 or ECDH1ME8569_0880 or ECDH1ME8569_1321 or ECDH1ME8569_2151 | -
L-Prolinylglycine transport via diffusion (extracellular to periplasm) | L-Prolinylglycine [extracellular space] <=> L-Prolinylglycine [periplasm] | several | - | ECDH1ME8569_0229 or ECDH1ME8569_0880 or ECDH1ME8569_1321 or ECDH1ME8569_2151 | -
L-proline transport via diffusion (extracellular to periplasm) | L-Proline [extracellular space] <=> L-Proline [periplasm] | several | - | ECDH1ME8569_1321 or ECDH1ME8569_2151 or ECDH1ME8569_0229 or ECDH1ME8569_0880 | -
psicoselysine transporter via diffusion (extracellular) | psicoselysine [extracellular space] <=> psicoselysine [periplasm] | several | - | ECDH1ME8569_2151 or ECDH1ME8569_1321 or ECDH1ME8569_0229 or ECDH1ME8569_0880 | -
phospho-L-serine transport via diffusion (extracellular to periplasm) | O-Phospho-L-serine [extracellular space] <=> O-Phospho-L-serine [periplasm] | several | - | ECDH1ME8569_0229 or ECDH1ME8569_0880 or ECDH1ME8569_1321 or ECDH1ME8569_2151 | -
putrescine transport via diffusion (extracellular to periplasm) | Putrescine [extracellular space] <=> Putrescine [periplasm] | several | - | ECDH1ME8569_0229 or ECDH1ME8569_0880 or ECDH1ME8569_1321 or ECDH1ME8569_2151 | -
pyridoxamine transport via diffusion (extracellular) | Pyridoxamine [extracellular space] <=> Pyridoxamine [periplasm] | several | - | ECDH1ME8569_2151 or ECDH1ME8569_0880 or ECDH1ME8569_1321 or ECDH1ME8569_0229 | -
pyridoxine transport via diffusion (extracellular) | Pyridoxine [extracellular space] <=> Pyridoxine [periplasm] | several | - | ECDH1ME8569_2151 or ECDH1ME8569_0880 or ECDH1ME8569_1321 or ECDH1ME8569_0229 | -
pyridoxal transport via diffusion (extracellular) | Pyridoxal [extracellular space] <=> Pyridoxal [periplasm] | several | - | ECDH1ME8569_2151 or ECDH1ME8569_0880 or ECDH1ME8569_1321 or ECDH1ME8569_0229 | -
pyruvate transport via diffusion (extracellular to periplasm) | Pyruvate [extracellular space] <=> Pyruvate [periplasm] | several | - | ECDH1ME8569_0229 or ECDH1ME8569_0880 or ECDH1ME8569_1321 or ECDH1ME8569_2151 | -
Quinate transport via diffusion (extracellular to periplasm) | Quinate [extracellular space] <=> Quinate [periplasm] | several | - | ECDH1ME8569_2151 or ECDH1ME8569_1321 or ECDH1ME8569_0229 or ECDH1ME8569_0880 | -
Ribose 5-phosphate transport via diffusion (extracellular to periplasm) | alpha-D-Ribose 5-phosphate [extracellular space] <=> alpha-D-Ribose 5-phosphate [periplasm] | several | - | ECDH1ME8569_0229 or ECDH1ME8569_0880 or ECDH1ME8569_1321 or ECDH1ME8569_2151 | -
ribose transport via diffusion (extracellular to periplasm) | D-Ribose [extracellular space] <=> D-Ribose [periplasm] | several | - | ECDH1ME8569_0229 or ECDH1ME8569_0880 or ECDH1ME8569_1321 or ECDH1ME8569_2151 | -
L-rhamnose transport via diffusion (extracellular to periplasm) | L-Rhamnose [extracellular space] <=> L-Rhamnose [periplasm] | several | - | ECDH1ME8569_2151 or ECDH1ME8569_0229 or ECDH1ME8569_0880 or ECDH1ME8569_1321 | -
D-sorbitol transport via diffusion (extracellular to periplasm) | D-Sorbitol [extracellular space] <=> D-Sorbitol [periplasm] | several | - | ECDH1ME8569_0229 or ECDH1ME8569_0880 or ECDH1ME8569_1321 or ECDH1ME8569_2151 | -
selenate transport via diffusion (extracellular to periplasm) | Selenate [extracellular space] <=> Selenate [periplasm] | several | - | ECDH1ME8569_1321 or ECDH1ME8569_0880 or ECDH1ME8569_2151 or ECDH1ME8569_0229 | -
L-serine transport via diffusion (extracellular to periplasm) | L-Serine [extracellular space] <=> L-Serine [periplasm] | several | - | ECDH1ME8569_0229 or ECDH1ME8569_0880 or ECDH1ME8569_1321 or ECDH1ME8569_2151 | -
shikimate transport via diffusion (extracellular to periplasm) | Shikimate [extracellular space] <=> Shikimate [periplasm] | several | - | ECDH1ME8569_0229 or ECDH1ME8569_0880 or ECDH1ME8569_1321 or ECDH1ME8569_2151 | -
selenite transport via diffusion (extracellular to periplasm) | selenite [extracellular space] <=> selenite [periplasm] | several | - | ECDH1ME8569_1321 or ECDH1ME8569_0880 or ECDH1ME8569_2151 or ECDH1ME8569_0229 | -
SO2 transport via diffusion (extracellular to periplasm) | sulfur dioxide [extracellular space] <=> sulfur dioxide [periplasm] | several | - | ECDH1ME8569_0229 or ECDH1ME8569_0880 or ECDH1ME8569_1321 or ECDH1ME8569_2151 | -
sulfite transport via diffusion (extracellular to periplasm) | Sulfite [extracellular space] <=> Sulfite [periplasm] | several | - | ECDH1ME8569_0229 or ECDH1ME8569_0880 or ECDH1ME8569_1321 or ECDH1ME8569_2151 | -
sulfate transport via diffusion (extracellular to periplasm) | Sulfate [extracellular space] <=> Sulfate [periplasm] | several | - | ECDH1ME8569_0229 or ECDH1ME8569_0880 or ECDH1ME8569_1321 or ECDH1ME8569_2151 | -
spermidine transport via diffusion (extracellular to periplasm) | Spermidine [extracellular space] <=> Spermidine [periplasm] | several | - | ECDH1ME8569_0229 or ECDH1ME8569_0880 or ECDH1ME8569_1321 or ECDH1ME8569_2151 | -
succinate transport via diffusion (extracellular to periplasm) | Succinate [extracellular space] <=> Succinate [periplasm] | several | - | ECDH1ME8569_0229 or ECDH1ME8569_0880 or ECDH1ME8569_1321 or ECDH1ME8569_2151 | -
sucrose transport transport via diffusion (extracellular to periplasm) | Sucrose [extracellular space] <=> Sucrose [periplasm] | several | - | ECDH1ME8569_0229 or ECDH1ME8569_0880 or ECDH1ME8569_1321 or ECDH1ME8569_2151 | -
sulfoaceate transport via diffusion (extracellular to periplasm) | sulfoacetate [extracellular space] <=> sulfoacetate [periplasm] | several | - | ECDH1ME8569_1321 or ECDH1ME8569_2151 or ECDH1ME8569_0229 or ECDH1ME8569_0880 | -
D-tartrate transport via diffusion (extracellular to periplasm) | D-tartrate [extracellular space] <=> D-tartrate [periplasm] | several | - | ECDH1ME8569_1321 or ECDH1ME8569_2151 or ECDH1ME8569_0229 or ECDH1ME8569_0880 | -
Tartrate transport via diffusion (extracellular to periplasm) | L-tartrate [extracellular space] <=> L-tartrate [periplasm] | several | - | ECDH1ME8569_0229 or ECDH1ME8569_0880 or ECDH1ME8569_1321 or ECDH1ME8569_2151 | -
taurine transport via diffusion (extracellular to periplasm) | Taurine [extracellular space] <=> Taurine [periplasm] | several | - | ECDH1ME8569_0229 or ECDH1ME8569_0880 or ECDH1ME8569_1321 or ECDH1ME8569_2151 | -
Thiocyanate transport via diffusion (extracellular to periplasm) | Thiocyanate [extracellular space] <=> Thiocyanate [periplasm] | several | - | ECDH1ME8569_0229 or ECDH1ME8569_0880 or ECDH1ME8569_1321 or ECDH1ME8569_2151 | -
thymidine transport via diffusion (extracellular to periplasm) | Thymidine [extracellular space] <=> Thymidine [periplasm] | several | - | ECDH1ME8569_0229 or ECDH1ME8569_0880 or ECDH1ME8569_1321 or ECDH1ME8569_2151 | -
Thiamine transport via diffusion (extracellular to periplasm) | Thiamin [extracellular space] <=> Thiamin [periplasm] | several | - | ECDH1ME8569_0229 or ECDH1ME8569_0880 or ECDH1ME8569_1321 or ECDH1ME8569_2151 | -
phospho-L-threonine transport via diffusion (extracellular to periplasm) | L-Threonine O-3-phosphate [extracellular space] <=> L-Threonine O-3-phosphate [periplasm] | several | - | ECDH1ME8569_0229 or ECDH1ME8569_0880 or ECDH1ME8569_1321 or ECDH1ME8569_2151 | -
L-threonine transport via diffusion (extracellular to periplasm) | L-Threonine [extracellular space] <=> L-Threonine [periplasm] | several | - | ECDH1ME8569_0229 or ECDH1ME8569_0880 or ECDH1ME8569_1321 or ECDH1ME8569_2151 | -
thymine transport via diffusion (extracellular to periplasm) | Thymine [extracellular space] <=> Thymine [periplasm] | several | - | ECDH1ME8569_0880 or ECDH1ME8569_1321 or ECDH1ME8569_2151 or ECDH1ME8569_0229 | -
Trimethylamine N-oxide transport via diffusion (extracellular to periplasm) | Trimethylamine N-oxide [extracellular space] <=> Trimethylamine N-oxide [periplasm] | several | - | ECDH1ME8569_0229 or ECDH1ME8569_0880 or ECDH1ME8569_1321 or ECDH1ME8569_2151 | -
Trimethylamine transport via diffusion (extracellular to periplasm) | trimethylamine [extracellular space] <=> trimethylamine [periplasm] | several | - | ECDH1ME8569_0229 or ECDH1ME8569_0880 or ECDH1ME8569_1321 or ECDH1ME8569_2151 | -
trehalose transport via diffusion (extracellular to periplasm) | Trehalose [extracellular space] <=> Trehalose [periplasm] | several | - | ECDH1ME8569_0229 or ECDH1ME8569_0880 or ECDH1ME8569_1321 or ECDH1ME8569_2151 | -
L-tryptophan transport via diffusion (extracellular to periplasm) | L-Tryptophan [extracellular space] <=> L-Tryptophan [periplasm] | several | - | ECDH1ME8569_0229 or ECDH1ME8569_0880 or ECDH1ME8569_1321 or ECDH1ME8569_2151 | -
thiosulfate transport via diffusion (extracellular to periplasm) | Thiosulfate [extracellular space] <=> Thiosulfate [periplasm] | several | - | ECDH1ME8569_0229 or ECDH1ME8569_0880 or ECDH1ME8569_1321 or ECDH1ME8569_2151 | -
Tetracycline transport via diffusion (extracellular to periplasm) | tetracycline [extracellular space] <=> tetracycline [periplasm] | several | - | ECDH1ME8569_1321 or ECDH1ME8569_2151 or ECDH1ME8569_0880 or ECDH1ME8569_0229 | -
tungstate transport via diffusion (extracellular to periplasm) | tungstate [extracellular space] <=> tungstate [periplasm] | several | - | ECDH1ME8569_2151 or ECDH1ME8569_1321 or ECDH1ME8569_0229 or ECDH1ME8569_0880 | -
tyramine transport via diffusion (extracellular to periplasm) | Tyramine [extracellular space] <=> Tyramine [periplasm] | several | - | ECDH1ME8569_0229 or ECDH1ME8569_0880 or ECDH1ME8569_1321 or ECDH1ME8569_2151 | -
phopho-L-tyrosine transport via diffusion (extracellular to periplasm) | Phosphotyrosine [extracellular space] <=> Phosphotyrosine [periplasm] | several | - | ECDH1ME8569_2151 or ECDH1ME8569_0229 or ECDH1ME8569_0880 or ECDH1ME8569_1321 | -
L-tyrosine transport via diffusion (extracellular to periplasm) | L-Tyrosine [extracellular space] <=> L-Tyrosine [periplasm] | several | - | ECDH1ME8569_0229 or ECDH1ME8569_0880 or ECDH1ME8569_1321 or ECDH1ME8569_2151 | -
UDP-N-acetyl-D-glucosamine transport via diffusion (extracellular to periplasm) | UDP-N-acetyl-D-glucosamine [extracellular space] <=> UDP-N-acetyl-D-glucosamine [periplasm] | several | - | ECDH1ME8569_0229 or ECDH1ME8569_0880 or ECDH1ME8569_1321 or ECDH1ME8569_2151 | -
UDP-N-acetyl-D-galactosamine transport via diffusion (extracellular to periplasm) | UDP-N-acetyl-D-galactosamine [extracellular space] <=> UDP-N-acetyl-D-galactosamine [periplasm] | several | - | ECDH1ME8569_0229 or ECDH1ME8569_0880 or ECDH1ME8569_1321 or ECDH1ME8569_2151 | -
UDPgalactose transport via diffusion (extracellular to periplasm) | UDPgalactose [extracellular space] <=> UDPgalactose [periplasm] | several | - | ECDH1ME8569_0229 or ECDH1ME8569_0880 or ECDH1ME8569_1321 or ECDH1ME8569_2151 | -
UDP-D-glucuronate transport via diffusion (extracellular to periplasm) | UDP-D-glucuronate [extracellular space] <=> UDP-D-glucuronate [periplasm] | several | - | ECDH1ME8569_0229 or ECDH1ME8569_0880 or ECDH1ME8569_1321 or ECDH1ME8569_2151 | -
UDPglucose transport via diffusion (extracellular to periplasm) | UDPglucose [extracellular space] <=> UDPglucose [periplasm] | several | - | ECDH1ME8569_0229 or ECDH1ME8569_0880 or ECDH1ME8569_1321 or ECDH1ME8569_2151 | -
UMP transport via diffusion (extracellular to periplasm) | UMP [extracellular space] <=> UMP [periplasm] | several | - | ECDH1ME8569_0880 or ECDH1ME8569_1321 or ECDH1ME8569_2151 or ECDH1ME8569_0229 | -
uracil transport via diffusion (extracellular to periplasm) | Uracil [extracellular space] <=> Uracil [periplasm] | several | - | ECDH1ME8569_0229 or ECDH1ME8569_0880 or ECDH1ME8569_1321 or ECDH1ME8569_2151 | -
Urea transport via diffusion (extracellular to periplasm) | Urea [extracellular space] <=> Urea [periplasm] | several | - | ECDH1ME8569_0229 or ECDH1ME8569_0880 or ECDH1ME8569_1321 or ECDH1ME8569_2151 | -
L-valine transport via diffusion (extracellular to periplasm) | L-Valine [extracellular space] <=> L-Valine [periplasm] | several | - | ECDH1ME8569_0229 or ECDH1ME8569_0880 or ECDH1ME8569_1321 or ECDH1ME8569_2151 | -
xanthine transport via diffusion (extracellular to periplasm) | Xanthine [extracellular space] <=> Xanthine [periplasm] | several | - | ECDH1ME8569_0229 or ECDH1ME8569_0880 or ECDH1ME8569_1321 or ECDH1ME8569_2151 | -
XMP transport via diffusion (extracellular to periplasm) | Xanthosine 5'-phosphate [extracellular space] <=> Xanthosine 5'-phosphate [periplasm] | several | - | ECDH1ME8569_0229 or ECDH1ME8569_0880 or ECDH1ME8569_1321 or ECDH1ME8569_2151 | -
xanthosine transport via diffusion (extracellular to periplasm) | Xanthosine [extracellular space] <=> Xanthosine [periplasm] | several | - | ECDH1ME8569_0229 or ECDH1ME8569_0880 or ECDH1ME8569_1321 or ECDH1ME8569_2151 | -
L-xylulose transport via diffusion (extracellular to periplasm) | L-Xylulose [extracellular space] <=> L-Xylulose [periplasm] | several | - | ECDH1ME8569_0229 or ECDH1ME8569_0880 or ECDH1ME8569_1321 or ECDH1ME8569_2151 | -
D-xylose transport via diffusion (extracellular to periplasm) | D-Xylose [extracellular space] <=> D-Xylose [periplasm] | several | - | ECDH1ME8569_0229 or ECDH1ME8569_0880 or ECDH1ME8569_1321 or ECDH1ME8569_2151 | -
zinc (Zn+2) transport via diffusion (extracellular to periplasm) | Zinc [extracellular space] <=> Zinc [periplasm] | several | - | ECDH1ME8569_0229 or ECDH1ME8569_0880 or ECDH1ME8569_1321 or ECDH1ME8569_2151 | -
deoxyribose transport via diffusion extracellular to periplasm | 2-Deoxy-D-ribose [extracellular space] <=> 2-Deoxy-D-ribose [periplasm] | several | - | EcDH1_3366 or EcDH1_2269 or EcDH1_1443 | -
3 Phospho D glycerate transport via diffusion extracellular to periplasm | 3-Phospho-D-glycerate [extracellular space] <=> 3-Phospho-D-glycerate [periplasm] | several | - | EcDH1_3366 or EcDH1_2269 or EcDH1_1443 | -
Salmochelin SX via diffusion extracellular to periplasm | Salmochelin-SX [extracellular space] <=> Salmochelin-SX [periplasm] | several | - | EcDH1_3366 or EcDH1_2269 or EcDH1_1443 | -
citrate transport via diffusion extracellular to periplasm | Isocitrate [extracellular space] <=> Isocitrate [periplasm] | several | - | EcDH1_3366 or EcDH1_2269 or EcDH1_1443 | -
L cystine transport via diffusion extracellular to periplasm | L-Cystine [extracellular space] <=> L-Cystine [periplasm] | several | - | EcDH1_3366 or EcDH1_2269 or EcDH1_1443 | -
Oxaloacetate transport via diffusion extracellular to periplasm | Oxaloacetate [extracellular space] <=> Oxaloacetate [periplasm] | several | 5.3.2.2 | EcDH1_2269 or EcDH1_3366 or EcDH1_1443 | -
Tetrathionate transport via diffusion extracellular to periplasm | Tetrathionate [extracellular space] <=> Tetrathionate [periplasm] | several | - | EcDH1_3366 or EcDH1_2269 or EcDH1_1443 | -
D Tagatose transport via diffusion extracellular to periplasm | D-Tagatose [extracellular space] <=> D-Tagatose [periplasm] | several | - | EcDH1_3366 or EcDH1_2269 or EcDH1_1443 | -
cisaconitat transport via diffusion extracellular to periplasm | cis-Aconitate [extracellular space] <=> cis-Aconitate [periplasm] | several | - | EcDH1_3366 or EcDH1_2269 or EcDH1_1443 | -
Aminoimidazole riboside transport via diffusion extracellular to periplasm | Aminoimidazole-riboside [extracellular space] <=> Aminoimidazole-riboside [periplasm] | several | - | EcDH1_3366 or EcDH1_2269 or EcDH1_1443 | -
AEP transport via diffusion extracellular to periplasm | 2-Aminoethylphosphonate [extracellular space] <=> 2-Aminoethylphosphonate [periplasm] | several | - | EcDH1_3366 or EcDH1_2269 or EcDH1_1443 | -
D Glycerate 2 phosphate transport via diffusion extracellular to periplasm | D-Glycerate-2-phosphate [extracellular space] <=> D-Glycerate-2-phosphate [periplasm] | several | - | EcDH1_3366 or EcDH1_2269 or EcDH1_1443 | -
Formamide transport via diffusion extracellular to periplasm | Formamide [extracellular space] <=> Formamide [periplasm] | several | - | EcDH1_3366 or EcDH1_2269 or EcDH1_1443 | -
cellobiose transport transport via diffusion extracellular to periplasm | cellobiose [extracellular space] <=> Cellobiose [periplasm] | several | - | EcDH1_3366 or EcDH1_2714 or EcDH1_2269 or EcDH1_1443 | -
3 hydroxyphenylacetic acid transport via diffusion extracellular to periplasm | 3 Hydroxyphenylacetic acid [extracellular space] <=> 3 Hydroxyphenylacetic acid [periplasm] | several | - | EcDH1_3366 or EcDH1_2714 or EcDH1_2269 or EcDH1_1443 | -
D Galactosamine transport transport via diffusion extracellular to periplasm | D Galactosamine [extracellular space] <=> D Galactosamine [periplasm] | several | - | EcDH1_3366 or EcDH1_2714 or EcDH1_2269 or EcDH1_1443 | -
Salicin transport transport via diffusion extracellular to periplasm | Salicin [extracellular space] <=> Salicin [periplasm] | several | - | EcDH1_3366 or EcDH1_2714 or EcDH1_2269 or EcDH1_1443 | -
raffinose transport transport via diffusion extracellular to periplasm | Raffinose [extracellular space] <=> Raffinose [periplasm] | several | - | EcDH1_3366 or EcDH1_2714 or EcDH1_2269 or EcDH1_1443 | -
D-arabinose transport via diffusion (extracellular to periplasm) | D-Arabinose [extracellular space] <=> D-Arabinose [periplasm] | several | - | EcDH1_3366 or EcDH1_2714 or EcDH1_2269 or EcDH1_1443 | -

Subsystem: Transport, Outer Membrane Porin